1496.3070.PATRIC.KEGGprot.bhi (csbl/cdifficile_diet_interactions): Ubiquinone and other terpenoid-quinone biosynthesis
Organism: an organism or community that the file does not name
15 reactions and 28 genes.
The model file names no subsystems; reactions are grouped by the subsystem or pathway that their identifiers have in BiGG, VMH, KEGG or MetaCyc, so a group may be only a fragment of its pathway.
Identifiers like caci:CLOAM1842 are KEGG genes, often of other species, which seem to stand in for this genome's matching genes.

reaction | equation | compartment | EC | gene rule | PMID
rxn32357_c: R05614 | 2-Octaprenyl-3-methyl-5-hydroxy-6-methoxy-1,4-benzoquinone + S-Adenosyl-L-methionine <-> Ubiquinone-8 + S-Adenosyl-homocysteine + 3 H+ | cytosol | 2.1.1.64 | caci:CLOAM1842 or dmz:X794_02625 or bsaf:BSL056_18985 or abao:BEQ56_10890 | -
rxn03395_c: S-Adenosyl-L-Methionine:3-(All-Trans-Octaprenyl)Benzene-1,2-Diol 2-O-Methyltransferase | 2-Octaprenyl-6-hydroxyphenol + S-Adenosyl-L-methionine <-> 2-Octaprenyl-6-methoxyphenol + S-Adenosyl-homocysteine + H+ | cytosol | 2.1.1.222 | caci:CLOAM1842 or dmz:X794_02625 or bsaf:BSL056_18985 or abao:BEQ56_10890 | -
rxn33220_c: S-Adenosyl-L-Methionine:3-Polyprenylcatechol 1-O-Methyltransferase; | 3-Polyprenylcatechol + S-Adenosyl-L-methionine <-> 2-Polyprenyl-6-methoxyphenol + S-Adenosyl-homocysteine + H+ | cytosol | 2.1.1.-, 2.1.1.222 | caci:CLOAM1842 or dmz:X794_02625 or bsaf:BSL056_18985 or abao:BEQ56_10890 | -
rxn15785_c: R08781 | 2-Polyprenyl-3-methyl-5-hydroxy-6-methoxy-1,4-benzoquinone + S-Adenosyl-L-methionine <-> Q + S-Adenosyl-homocysteine | cytosol | 2.1.1.114, 2.1.1.64 | caci:CLOAM1842 or dmz:X794_02625 or bsaf:BSL056_18985 or abao:BEQ56_10890 | -
rxn15783_c: R08774 | 2-Polyprenyl-6-methoxy-1,4-benzoquinone + S-Adenosyl-L-methionine <-> 2-Polyprenyl-3-methyl-6-methoxy-1,4-benzoquinone + S-Adenosyl-homocysteine + H+ | cytosol | 2.1.1.201 | abat:CFX1CAM_1193 or ppac:PAP_00210 or sali:L593_04045 or seon:BWZ22_11925 | -
rxn06831_c: S-Adenosyl-L-Methione:Demethylmenaquinone Methyltransferase | 2dmmq7 + S-Adenosyl-L-methionine <-> S-Adenosyl-homocysteine + H+ + mql7 | cytosol | 2.1.1.163 | abat:CFX1CAM_1193 or ppac:PAP_00210 or sali:L593_04045 or seon:BWZ22_11925 | -
rxn16584_c: S-adenosyl-L-methione:demethylmenaquinol methyltransferase | Demethylmenaquinol + S-Adenosyl-L-methionine <-> S-Adenosyl-homocysteine + H+ + Menaquinol | cytosol | 2.1.1.163 | abat:CFX1CAM_1193 or ppac:PAP_00210 or sali:L593_04045 or seon:BWZ22_11925 | -
rxn11156_c: Nadh:Menaquinone Oxidoreductase | mql7 + NADH + H+ <-> Menaquinol + NAD | cytosol | 1.6.5.2 | bbp:BBPR_1114 or rpj:N234_36945 or cdf:CD630_08100 or mhi:Mhar_2273 or dat:HRM2_16600 or cdc:CD196_1330 or dwd:DSCW_49790 or dto:TOL2_C35980 | -
rxn23800_c: RXN-2562 | delta-Tocopherol + S-Adenosyl-L-methionine -> beta-Tocopherol + S-Adenosyl-homocysteine + H+ | cytosol | 2.1.1.95 | syp:SYNPCC7002_A1791 or plp:Ple7327_2620 | -
rxn27334_c: S-adenosyl-L-methionine:gamma-tocopherol 5-O-methyltransferase | gamma-Tocopherol + S-Adenosyl-L-methionine -> Vitamin E + S-Adenosyl-homocysteine + H+ | cytosol | 2.1.1.95 | syp:SYNPCC7002_A1791 or plp:Ple7327_2620 | -
rxn37937_c: Tyrosine Transaminase | L-Tyrosine + 2-Oxoglutarate <-> p-hydroxyphenylpyruvate + L-Glutamate | cytosol | 2.6.1.1, 2.6.1.5, 2.6.1.57 | cdf:CD630_22000 or cdf:CD630_15490 or tep:TepRe1_2041 or cdf:CD630_13390 or pdc:CDIF630_03092 or cdf:CD630_01070 or cdf:CD630_23820 or mdv:C5Q96_00430 | -
rxn37995_c: 4-Hydroxyphenylpyruvate-Dioxygenase-Rxn.E | O2 + p-hydroxyphenylpyruvate -> Homogentisate + CO2 | cytosol | 1.13.11.27 | eta:ETA_15010 | -
rxn03397_c | 2-Octaprenyl-6-methoxy-1,4-benzoquinone + S-Adenosyl-L-methionine -> 2-Octaprenyl-3-methyl-6-methoxy-1,4-benzoquinone + S-Adenosyl-homocysteine + H+ | cytosol | 2.1.1.201 | abat:CFX1CAM_1193 or ppac:PAP_00210 or sali:L593_04045 or seon:BWZ22_11925 | -
rxn04674_c: rxn04674 | Demethylphylloquinone + S-Adenosyl-L-methionine -> Vitamin K1 + S-Adenosyl-homocysteine + H+ | cytosol | 2.1.1.163 | abat:CFX1CAM_1193 or ppac:PAP_00210 or sali:L593_04045 or seon:BWZ22_11925 | -
rxn33766_c: 4-hydroxy-3-polyprenylbenzoate carboxy-lyase | 2-Polyprenylphenol + CO2 <-> 4-Hydroxy-3-polyprenylbenzoate + H+ | cytosol | 4.1.1.- | din:Selin_2041 | -

Genes: caci:CLOAM1842, dmz:X794_02625, bsaf:BSL056_18985, abao:BEQ56_10890, syp:SYNPCC7002_A1791, plp:Ple7327_2620, bbp:BBPR_1114, rpj:N234_36945, cdf:CD630_08100, mhi:Mhar_2273, dat:HRM2_16600, cdc:CD196_1330, dwd:DSCW_49790, dto:TOL2_C35980, cdf:CD630_22000, cdf:CD630_15490, tep:TepRe1_2041, cdf:CD630_13390, pdc:CDIF630_03092, cdf:CD630_01070, cdf:CD630_23820, mdv:C5Q96_00430, abat:CFX1CAM_1193, ppac:PAP_00210, sali:L593_04045, seon:BWZ22_11925, din:Selin_2041, eta:ETA_15010